Naphthalene degradation in Haloterrigena turkmenica (strain ATCC 51198 / DSM 5511 / NCIMB 13204 / VKM B-1734)
Subsystem of Path2Models BMID000000140444, a genome-scale metabolic model of Haloterrigena turkmenica (strain ATCC 51198 / DSM 5511 / NCIMB 13204 / VKM B-1734). It holds 2 reactions and 4 genes.
The model assigns no subsystems; reactions are grouped by the KEGG pathway of their KEGG reaction, so a group may be only a fragment of its pathway. Arrows are two-way because the pipeline did not curate directions.

reaction | equation | compartment | EC | gene rule | PMID
MNXR16994_i: 1-hydroxymethylnaphthalene:NAD+ oxidoreductase | H(+) + NADH(2-) + 1-naphthaldehyde ⇌ (1-naphthyl)methanol + NAD(+) | intracellular | 1.1.1.1 | HTUR_RS11650 or HTUR_RS14160 or HTUR_RS18430 or HTUR_RS22965 | -
MNXR12173_i: (2-naphthyl)methanol:NAD+ oxidoreductase | H(+) + NADH(2-) + 2-naphthaldehyde ⇌ (2-naphthyl)methanol + NAD(+) | intracellular | 1.1.1.1, 1.1.1.90 | HTUR_RS11650 or HTUR_RS14160 or HTUR_RS18430 or HTUR_RS22965 | -